One subsystem of P2_E9 (Mvgnu/glyclact), a genome-scale metabolic model of an organism or community that the file does not name: 9 reactions and 5 genes.
The model file names no subsystems; reactions are grouped by the subsystem or pathway that their identifiers have in BiGG, VMH, KEGG or MetaCyc, so a group may be only a fragment of its pathway.

- 4 ADPglucose → 4 ADP + Glycogen 4 units linear glucan + 4 H+ in the cytosol. Glycogen synthase  ADPGlc   4 units, no gene assigned.
- Glycogen 4 units linear glucan → Branching glycogen 4 units in the cytosol. 1 4 alpha glucan branching enzyme  glyg4n   bglyg4n, encoded by OECLPOMC_02185.
- Branching glycogen 4 units + 4 Phosphate → 4 D-Glucose 1-phosphate in the cytosol. Glycogen phosphorylase  4 units, encoded by OECLPOMC_02186.
- Branching glycogen 4 units → Glycogen 4 units linear glucan in the cytosol. Glycogen debranching enzyme  bglyg4n   glyg4n, encoded by OECLPOMC_02182.
- Glycogen 4 units linear glucan + 4 Phosphate → 4 D-Glucose 1-phosphate in the cytosol. Glycogen phosphorylase  4 units, encoded by OECLPOMC_02186.
- Branching glycogen 4 units + H2O → Maltotetraose in the cytosol. Isoamylase, encoded by OECLPOMC_02182.
- H2O + Maltose → 2 D-Glucose in the cytosol. Alpha glucosidase (EC 3.2.1.20), encoded by OECLPOMC_00722. KEGG R00028; MetaNetX MNXR101350.
- H2O + Maltose 6'-phosphate ⇌ D-Glucose 6-phosphate + D-Glucose in the cytosol. Maltose 6  phosphate glucosidase (EC 3.2.1.122), no gene assigned. Rhea 20421, 20422; KEGG R00838, R06115; MetaNetX MNXR101336.
- Maltose + Phosphate → H2O + Maltose 6'-phosphate in the cytosol. MNXR86162, encoded by OECLPOMC_00038.

Subsystem: Starch and sucrose metabolism